Transport, Outer Membrane Porin in Neisseria bacilliformis ATCC BAA 1200
Subsystem of EMBL GEMs Neisseria bacilliformis ATCC BAA 1200, a genome-scale metabolic model of Neisseria bacilliformis ATCC BAA 1200. It holds 51 reactions and 2 genes.
The model file names no subsystems; reactions are grouped by the subsystem or pathway that their identifiers have in BiGG, VMH, KEGG or MetaCyc, so a group may be only a fragment of its pathway.

- Acetate [extracellular space] <=> Acetate [periplasm]. Acetate transport via diffusion (extracellular to periplasm), encoded by H3L91_RS11500.
- Adenine [extracellular space] <=> Adenine [periplasm]. Adenine transport via diffusion (extracellular to periplasm), no gene assigned.
- Butyrate (n-C4:0) [extracellular space] <=> Butyrate (n-C4:0) [periplasm]. Butyrate transport via diffusion (extracellular to periplasm), encoded by H3L91_RS11500.
- Calcium [extracellular space] <=> Calcium [periplasm]. Calcium (Ca+2) transport via diffusion (extracellular to periplasm) (EC 3.6.3.8), encoded by H3L91_RS11500.
- Cadmium [extracellular space] <=> Cadmium [periplasm]. Cadmium (Cd+2) transport via diffusion (extracellular to periplasm), encoded by H3L91_RS11500.
- Chloride [extracellular space] <=> Chloride [periplasm]. Chloride (Cl-1) transport via diffusion (extracellular to periplasm), encoded by H3L91_RS11500.
- CO2 [extracellular space] <=> CO2 [periplasm]. CO2 transport via diffusion (extracellular to periplasm), encoded by H3L91_RS11500.
- Co2+ [extracellular space] <=> Co2+ [periplasm]. Cobalt (Co+2) transport via diffusion (extracellular to periplasm), encoded by H3L91_RS11500.
- Cu2+ [extracellular space] <=> Cu2+ [periplasm]. Copper (Cu+2) transport via diffusion (extracellular to periplasm), encoded by H3L91_RS11500.
- Decanoate (n-C10:0) [extracellular space] <=> Decanoate (n-C10:0) [periplasm]. Decanoate transport via diffusion (extracellular to periplasm), no gene assigned.
- Ethanol [extracellular space] <=> Ethanol [periplasm]. Ethanol transport via diffusion (extracellular to periplasm), encoded by H3L91_RS11500.
- Fe2+ [extracellular space] <=> Fe2+ [periplasm]. Iron (II) transport via diffusion (extracellular to periplasm), encoded by H3L91_RS11500.
- Fe3+ [extracellular space] <=> Fe3+ [periplasm]. Iron (III) transport via diffusion (extracellular to periplasm), encoded by H3L91_RS11500.
- Ferrioxamine-B [extracellular space] <=> Ferrioxamine-B [periplasm]. Ferrioxamine B transport via diffusion extracellular to periplasm, no gene assigned.
- Formate [extracellular space] <=> Formate [periplasm]. Formate transport via diffusion (extracellular to periplasm), encoded by H3L91_RS11500.
- Sn-Glycero-3-phosphoethanolamine [extracellular space] <=> Sn-Glycero-3-phosphoethanolamine [periplasm]. Glycero-3-phosphoethanolamine transport via diffusion (extracellular to periplasm), no gene assigned.
- D-Glucuronate [extracellular space] <=> D-Glucuronate [periplasm]. D-glucuronat transport via diffusion (extracellular to periplasm), encoded by H3L91_RS11500.
- L-Glutamine [extracellular space] <=> L-Glutamine [periplasm]. L-glutamine transport via diffusion (extracellular to periplasm), no gene assigned.
- Glycerol [extracellular space] <=> Glycerol [periplasm]. Glycerol transport via diffusion (extracellular to periplasm), encoded by H3L91_RS11500.
- H2O [extracellular space] <=> H2O [periplasm]. H2O transport via diffusion (extracellular to periplasm), encoded by H3L91_RS11500 or H3L91_RS11785 (can also be spontaneous).
- H2 [extracellular space] <=> H2 [periplasm]. Hydrogen transport via diffusion (extracellular to periplasm), encoded by H3L91_RS11500.
- H+ [extracellular space] <=> H+ [periplasm]. Proton transport via diffusion (extracellular to periplasm), encoded by H3L91_RS11500.
- Hypoxanthine [extracellular space] <=> Hypoxanthine [periplasm]. Hypoxanthine transport via diffusion (extracellular to periplasm), encoded by H3L91_RS11500.
- L-Isoleucine [extracellular space] <=> L-Isoleucine [periplasm]. L-isoleucine transport via diffusion (extracellular to periplasm), encoded by H3L91_RS11500.
- Potassium [extracellular space] <=> Potassium [periplasm]. Potassium transport via diffusion (extracellular to periplasm), encoded by H3L91_RS11500.
- L-Leucine [extracellular space] <=> L-Leucine [periplasm]. L-leucine transport via diffusion (extracellular to periplasm), encoded by H3L91_RS11500.
- Methanol [extracellular space] <=> Methanol [periplasm]. Methanol transport via diffusion (extracellular to periplasm), encoded by H3L91_RS11500.
- Magnesium [extracellular space] <=> Magnesium [periplasm]. Magnesium (Mg+2) transport via diffusion (extracellular to periplasm), encoded by H3L91_RS11500.
- Mn2+ [extracellular space] <=> Mn2+ [periplasm]. Manganese (Mn+2) transport via diffusion (extracellular to periplasm), encoded by H3L91_RS11500.
- Molybdate [extracellular space] <=> Molybdate [periplasm]. Molybdate transport via diffusion (extracellular to periplasm), encoded by H3L91_RS11500.
- Nitrous oxide [extracellular space] <=> Nitrous oxide [periplasm]. Nitrious oxide transport via diffusion (extracellular to periplasm), no gene assigned.
- Sodium [extracellular space] <=> Sodium [periplasm]. Sodium transport via diffusion (extracellular to periplasm), encoded by H3L91_RS11500.
- Ammonium [extracellular space] <=> Ammonium [periplasm]. Ammonia transport via diffusion (extracellular to periplasm), encoded by H3L91_RS11500 (can also be spontaneous).
- Nickel [extracellular space] <=> Nickel [periplasm]. Nickel transport via diffusion (extracellular to periplasm), encoded by H3L91_RS11500.
- Nitrite [extracellular space] <=> Nitrite [periplasm]. Nitrite transport via diffusion (extracellular to periplasm), encoded by H3L91_RS11500.
- Nitrate [extracellular space] <=> Nitrate [periplasm]. Nitrate transport via diffusion (extracellular to periplasm), encoded by H3L91_RS11500.
- Octanoate (n-C8:0) [extracellular space] <=> Octanoate (n-C8:0) [periplasm]. Octanoate transport via diffusion (extracellular to periplasm), no gene assigned.
- Phosphate [extracellular space] <=> Phosphate [periplasm]. Phosphate transport via diffusion (extracellular to periplasm), encoded by H3L91_RS11500.
- Propionate (n-C3:0) [extracellular space] <=> Propionate (n-C3:0) [periplasm]. Propionate transport via diffusion, encoded by H3L91_RS11500.
- L-Prolinylglycine [extracellular space] <=> L-Prolinylglycine [periplasm]. L-Prolinylglycine transport via diffusion (extracellular to periplasm), no gene assigned.
- L-Proline [extracellular space] <=> L-Proline [periplasm]. L-proline transport via diffusion (extracellular to periplasm), no gene assigned.
- Putrescine [extracellular space] <=> Putrescine [periplasm]. Putrescine transport via diffusion (extracellular to periplasm), no gene assigned.
- Pyruvate [extracellular space] <=> Pyruvate [periplasm]. Pyruvate transport via diffusion (extracellular to periplasm), encoded by H3L91_RS11500.
- L-Serine [extracellular space] <=> L-Serine [periplasm]. L-serine transport via diffusion (extracellular to periplasm), no gene assigned.
- Sulfite [extracellular space] <=> Sulfite [periplasm]. Sulfite transport via diffusion (extracellular to periplasm), encoded by H3L91_RS11500.
- Sulfate [extracellular space] <=> Sulfate [periplasm]. Sulfate transport via diffusion (extracellular to periplasm), encoded by H3L91_RS11500.
- L-Threonine [extracellular space] <=> L-Threonine [periplasm]. L-threonine transport via diffusion (extracellular to periplasm), no gene assigned.
- Thiosulfate [extracellular space] <=> Thiosulfate [periplasm]. Thiosulfate transport via diffusion (extracellular to periplasm), encoded by H3L91_RS11500.
- L-Valine [extracellular space] <=> L-Valine [periplasm]. L-valine transport via diffusion (extracellular to periplasm), encoded by H3L91_RS11500.
- Xanthine [extracellular space] <=> Xanthine [periplasm]. Xanthine transport via diffusion (extracellular to periplasm), no gene assigned.
- Zinc [extracellular space] <=> Zinc [periplasm]. Zinc (Zn+2) transport via diffusion (extracellular to periplasm), encoded by H3L91_RS11500.